BPE_RA2 (Devlin-Moyer/macaw): Glycine, serine and threonine metabolism
Organism: an organism or community that the file does not name
31 reactions and 43 genes.

1. O-phospho-L-serine phosphohydrolase (R00582), EC 3.1.3.3
   H2O + O-Phospho-L-serine <=> Orthophosphate + L-Serine  (system)
   Genes: BP0863

2. L-serine ammonia-lyase (R00220), EC 4.3.1.17, 4.3.1.19
   L-Serine <=> Ammonia + Pyruvate  (system)
   Genes: BP1258 or BP0139 or BP0798 or BP3420

3. 5,10-Methylenetetrahydrofolate:glycine hydroxymethyltransferase (R00945), EC 2.1.2.1
   H2O + Glycine + 5,10-Methylenetetrahydrofolate <=> L-Serine + Tetrahydrofolate  (system)
   Genes: BP2952

4. CDP-diacylglycerol:L-serine 3-phosphatidyltransferase (R01800), EC 2.7.8.8
   L-Serine + CDP-diacylglycerol <=> CMP + Phosphatidylserine  (system)
   Genes: BP0792

5. L-serine hydro-lyase [adding 1-C-(indol-3-yl)glycerol 3-phosphate; L-tryptophan and glyceraldehyde-3-phosphate-forming] (R02722), EC 4.2.1.20
   L-Serine + Indoleglycerol phosphate <=> H2O + L-Tryptophan + D-Glyceraldehyde 3-phosphate  (system)
   Genes: BP3590 or BP3589

6. S-aminomethyldihydrolipoylprotein:(6S)-tetrahydrofolate aminomethyltransferase (ammonia-forming) (R04125), EC 2.1.2.10
   Tetrahydrofolate + S-Aminomethyldihydrolipoylprotein <=> Ammonia + 5,10-Methylenetetrahydrofolate + Dihydrolipoylprotein  (system)
   Genes: BP0195

7. dihydrolipoylprotein:NAD+ oxidoreductase (R03815), EC 1.8.1.4
   NAD+ + Dihydrolipoylprotein => NADH + H+ + Lipoylprotein  (system)
   Genes: BP1126 or BP0995 or BP0618 or BP1729

8. glycine:lipoylprotein oxidoreductase (decarboxylating and acceptor-aminomethylating) (R03425), EC 1.4.4.2
   Glycine + Lipoylprotein <=> CO2 + S-Aminomethyldihydrolipoylprotein  (system)
   Genes: BP0197

9. sarcosine:oxygen oxidoreductase (demethylating) (R00610), EC 1.5.3.1
   H2O + Oxygen + Sarcosine <=> Hydrogen peroxide + Glycine + Formaldehyde  (system)
   Genes: BP0755 or BP2516 or BP2518

10. Acetyl-CoA:glycine C-acetyltransferase (R00371), EC 2.3.1.29
   Acetyl-CoA + Glycine <=> CoA + L-2-Amino-3-oxobutanoic acid  (system)
   Genes: BP2164

11. L-threonine acetaldehyde-lyase (glycine-forming) (R00751), EC 4.1.2.5, 4.1.2.48
   L-Threonine <=> Glycine + Acetaldehyde  (system)
   Genes: BP2407

12. L-allo-threonine acetaldehyde-lyase (glycine-forming) (R06171), EC 4.1.2.48, 4.1.2.49
   L-Allothreonine <=> Glycine + Acetaldehyde  (system)
   Genes: BP2407

13. D-Glycerate:NAD+ 2-oxidoreductase (R01388), EC 1.1.1.26, 1.1.1.29, 1.1.1.81
   NAD+ + D-Glycerate <=> NADH + H+ + Hydroxypyruvate  (system)
   Genes: BP3543 or BP3271 or BP2304 or BP0283

14. D-Glycerate:NADP+ 2-oxidoreductase (R01392), EC 1.1.1.79, 1.1.1.81
   NADP+ + D-Glycerate <=> NADPH + H+ + Hydroxypyruvate  (system)
   Genes: BP3543 or BP2304 or BP0283

15. 3-Phospho-D-glycerate:NAD+ 2-oxidoreductase (R01513), EC 1.1.1.95
   NAD+ + 3-Phospho-D-glycerate <=> NADH + H+ + 3-Phosphonooxypyruvate  (system)
   Genes: BP0155 or BP3271

16. 3-Phosphoserine:2-oxoglutarate aminotransferase (R04173), EC 2.6.1.52
   2-Oxoglutarate + O-Phospho-L-serine <=> L-Glutamate + 3-Phosphonooxypyruvate  (system)
   Genes: BP0945

17. L-2,4-diaminobutyrate:2-oxoglutarate 4-aminotransferase (R06977), EC 2.6.1.76
   L-Glutamate + L-Aspartate 4-semialdehyde <=> 2-Oxoglutarate + L-2,4-Diaminobutanoate  (system)
   Genes: BP2218

18. acetyl-CoA:L-2,4-diaminobutanoate N4-acetyltransferase (R06978), EC 2.3.1.178
   Acetyl-CoA + L-2,4-Diaminobutanoate <=> CoA + N(gamma)-Acetyldiaminobutyrate  (system)
   Genes: BP2215

19. N2-acetyl-L-2,4-diaminobutanoate amidohydrolase (R09801), EC 3.5.1.125
   H2O + N-alpha-Acetyl-L-2,4-diaminobutyrate <=> Acetate + L-2,4-Diaminobutanoate  (system)
   Genes: BP2426

20. ATP:L-homoserine O-phosphotransferase (R01771), EC 2.7.1.39
   ATP + L-Homoserine <=> ADP + O-Phospho-L-homoserine  (system)
   Genes: BP1084

21. O-phospho-L-homoserine phosphate-lyase (adding water;L-threonine-forming) (R01466), EC 4.2.3.1
   H2O + O-Phospho-L-homoserine <=> Orthophosphate + L-Threonine  (system)
   Genes: BP2783

22. L-threonine ammonia-lyase (2-oxobutanoate-forming) (R00996), EC 4.3.1.19
   L-Threonine <=> Ammonia + 2-Oxobutanoate  (system)
   Genes: BP0139 or BP0798 or BP3420

23. L-Homoserine:NAD+ oxidoreductase (R01773), EC 1.1.1.3
   NAD+ + L-Homoserine <=> NADH + H+ + L-Aspartate 4-semialdehyde  (system)
   Genes: BP2784

24. L-homoserine:NADP+ oxidoreductase (R01775), EC 1.1.1.3
   NADP+ + L-Homoserine <=> NADPH + H+ + L-Aspartate 4-semialdehyde  (system)
   Genes: BP2784

25. L-Aspartate-4-semialdehyde:NADP+ oxidoreductase (phosphorylating) (R02291), EC 1.2.1.11
   NADP+ + Orthophosphate + L-Aspartate 4-semialdehyde <=> NADPH + H+ + 4-Phospho-L-aspartate  (system)
   Genes: BP1484

26. ATP:L-aspartate 4-phosphotransferase (R00480), EC 2.7.2.4
   ATP + L-Aspartate <=> ADP + 4-Phospho-L-aspartate  (system)
   Genes: BP1913

27. L-Aspartate-4-semialdehyde:NAD+ oxidoreductase (R09805), EC 1.2.1.-
   H2O + NAD+ + L-Aspartate 4-semialdehyde => NADH + L-Aspartate + H+  (system)
   Genes: BP0757 or BP1976

28. aminoacetone:oxygen oxidoreductase(deaminating) (R02529), EC 1.4.3.4, 1.4.3.21
   H2O + Oxygen + Aminoacetone => Ammonia + Hydrogen peroxide + Methylglyoxal  (system)
   Genes: BP2602

29. choline,reduced-ferredoxin:oxygen oxidoreductase (R07409), EC 1.14.15.7
   Oxygen + 2 H+ + Choline + 2 Reduced ferredoxin => 2 H2O + 2 Oxidized ferredoxin + Betaine aldehyde  (system)
   Genes: BP2804 or BP2460

30. p-cumic alcohol:NAD+ oxidoreductase (R02565), EC 1.2.1.8
   H2O + NAD+ + Betaine aldehyde <=> NADH + 2 H+ + Betaine  (system)
   Genes: BP0465 or BP0207 or BP0360 or BP0919

31. p-Cumic alcohol:NADP+ oxidoreductase (R02566), EC 1.2.1.8
   H2O + NADP+ + Betaine aldehyde <=> NADPH + 2 H+ + Betaine  (system)
   Genes: BP0465 or BP0207 or BP0360 or BP0919